One subsystem of KBase model GCF_000009085.1, a genome-scale metabolic model of Campylobacter jejuni subsp. jejuni NCTC 11168 = ATCC 700819: 9 reactions and 15 genes.
The model file names no subsystems; reactions are grouped by the subsystem or pathway that their identifiers have in BiGG, VMH, KEGG or MetaCyc, so a group may be only a fragment of its pathway.

1. hydrogenase (ubiquinone-8: 2 protons), EC 1.18.99.1
   2 H+ [cytosol] + H2 [cytosol] + Ubiquinone-8 [cytosol] -> 2 H+ [extracellular space] + Ubiquinol-8 [cytosol]
   Genes: hydA2 [Cj1399c] or cydA [Cj0081]

2. succinate dehyrdogenase
   FADH2 + Ubiquinone-8 -> FAD + H+ + Ubiquinol-8  (cytosol)
   Genes: frdB [Cj0410] and frdA [Cj0409] and sdhA [Cj0437] and sdhB [Cj0438]

3. lactate oxidation, EC 1.1.2.3
   L-Lactate + Ubiquinone-8 -> Pyruvate + Ubiquinol-8  (cytosol)
   Genes: ldh [Cj1167]

4. Nitrate reductase (Ubiquinol-8), EC 1.7.99.4
   2 H+ [cytosol] + Nitrate [cytosol] + Ubiquinol-8 [cytosol] -> H2O [cytosol] + 2 H+ [extracellular space] + Nitrite [cytosol] + Ubiquinone-8 [cytosol]
   Genes: napA [Cj0780] or (napG [Cj0781] and napH [Cj0782] and napB [Cj0783])

5. Nitrate reductase (Menaquinol-8)
   2 H+ [cytosol] + Nitrate [cytosol] + Menaquinol 8 [cytosol] <-> H2O [cytosol] + 2 H+ [extracellular space] + Nitrite [cytosol] + Menaquinone 8 [cytosol]
   Genes: napA [Cj0780]

6. L-Lactate dehydrogenase (menaquinone), EC 1.1.2.3
   L-Lactate + Menaquinone 8 -> Pyruvate + Menaquinol 8  (cytosol)
   Genes: ldh [Cj1167]

7. cytochrome oxidase bd (menaquinol-8: 2 protons)
   0.5 O2 [cytosol] + 2 H+ [cytosol] + Menaquinol 8 [cytosol] -> H2O [cytosol] + 2 H+ [extracellular space] + Menaquinone 8 [cytosol]
   Genes: petB [Cj1185c] or cydA [Cj0081] or petA [Cj1186c] or cydB [Cj0082] or sdhC [Cj0439]

8. Hydrogenase (menaquinone8: 2 protons), EC 1.18.99.1
   2 H+ [cytosol] + H2 [cytosol] + Menaquinone 8 [cytosol] -> 2 H+ [extracellular space] + Menaquinol 8 [cytosol]
   Genes: hydA2 [Cj1399c]

9. Hydrogenase (Demethylmenaquinone-8: 2 protons), EC 1.18.99.1
   2 H+ [cytosol] + H2 [cytosol] + 2-Demethylmenaquinone 8 [cytosol] -> 2 H+ [extracellular space] + 2-Demethylmenaquinol 8 [cytosol]
   Genes: hydA2 [Cj1399c]

Genes: hydA2, cydA, frdB, frdA, sdhA, sdhB, ldh, napA, napG, napH, napB, petB, petA, cydB, sdhC

Subsystem: Oxidative Phosphorylation